Methionine Metabolism in Levilactobacillus brevis
Subsystem of Lactobacillus brevis subsp gravesensis ATCC 27305 (princebaban11-AxcGod/Cognibiota_Insilico), a genome-scale metabolic model of Levilactobacillus brevis. It holds 10 reactions and 13 genes.
The model file names no subsystems; reactions are grouped by the subsystem or pathway that their identifiers have in BiGG, VMH, KEGG or MetaCyc, so a group may be only a fragment of its pathway.

1. O-acetylhomoserine (thiol)-lyase (AHSERL2), EC 2.5.1.49
   O-Acetyl-L-homoserine + Hydrosulfide -> Acetate + L-homocysteine  (cytosol)
   Genes: 525310.3.1286.peg or 525310.3.1755.peg

2. Cystathionine Beta-Synthase (CYSTS), EC 4.2.1.22
   L-homocysteine + L-serine -> L-cystathionine + H2O  (cytosol)
   Genes: 525310.3.197_8.peg

3. Cystathionine b-lyase (CYSTL), EC 4.4.1.8
   L-cystathionine + H2O -> L-homocysteine + Ammonium + Pyruvate  (cytosol)
   Genes: 525310.3.1055_12.peg

4. Homocysteine S-methyltransferase (HCYSMT), EC 2.1.1, 2.1.1.10
   S-Adenosyl-L-methionine + L-homocysteine -> S-Adenosyl-L-homocysteine + H+ + L-methionine  (cytosol)
   Genes: 525310.3.1121.peg

5. Methionine Adenosyltransferase (METAT), EC 2.5.1.6
   ATP-energy + H2O + L-methionine -> S-Adenosyl-L-methionine + phosphate + Diphosphate  (cytosol)
   Genes: 525310.3.peg.2469

6. Cystathionine G-Lyase (CYSTGL), EC 4.4.1.1
   H2O + L-cystathionine -> Ammonium + 2-Oxobutanoate + L-cysteine + H+  (cytosol)
   Genes: 525310.3.peg.1280 or 525310.3.peg.196 or 525310.3.peg.7

7. O-Acetyl-L-homoserine succinate-lyase (adding cysteine) (METB1), EC 2.5.1.48
   L-cysteine + O-Acetyl-L-homoserine -> Acetate + L-cystathionine  (cytosol)
   Genes: 525310.3.959.peg

8. Homoserine O-succinyltransferase (HSST), EC 2.3.1.46
   L-homoserine + Succinyl-CoA -> CoA + O-Succinyl-L-homoserine  (cytosol)
   Genes: 525310.3.1754.peg

9. O-succinylhomoserine lyase (H2S), irreversible (SHSL2), EC 2.5.1.-, 2.5.1.48
   Hydrosulfide + O-Succinyl-L-homoserine -> L-homocysteine + Succinate  (cytosol)
   Genes: 525310.3.peg.959

10. S-ribosylhomocysteine cleavage enzyme (RHCCE), EC 4.4.1.21
   S-Ribosyl-L-homocysteine -> 4,5-dihydroxy-2,3-pentanedione + L-homocysteine  (cytosol)
   Genes: 525310.3.peg.178